One subsystem of 1732.0 (lanl/friendlyNets), a genome-scale metabolic model of Eubacterium oxidoreducens: 3 reactions and 3 genes.
The model file names no subsystems; reactions are grouped by the subsystem or pathway that their identifiers have in BiGG, VMH, KEGG or MetaCyc, so a group may be only a fragment of its pathway.

1. Butanoyl-CoA:acetate CoA-transferase, EC 2.8.3.8
   Butyryl-CoA + Acetate <-> Butyrate + Acetyl-CoA  (cytosol)
   Genes: SDB18146.1

2. rxn02527, EC 1.1.1.-
   Butanal + NADH + H+ <-> n-Butanol + NAD  (cytosol)
   Genes: SDB05511.1

3. Acetoacetate:CoA ligase (AMP-forming), EC 6.2.1.16
   ATP + CoA + Acetoacetate -> PPi + AMP + H+ + Acetoacetyl-CoA  (cytosol)
   Genes: SDB15656.1

Subsystem: Butanoate metabolism